One subsystem of Path2Models BMID000000140640, a genome-scale metabolic model of Isosphaera pallida (strain ATCC 43644 / DSM 9630 / IS1B): 26 reactions and 48 genes.
The model assigns no subsystems; reactions are grouped by the KEGG pathway of their KEGG reaction, so a group may be only a fragment of its pathway. Arrows are two-way because the pipeline did not curate directions.

- H(+) + phosphate + L-selenocysteinyl-tRNA(Sec) <=> selenophosphate + L-seryl-tRNA(Sec) in the intracellular. selenophosphate:L-seryl-tRNASec selenium transferase (EC 2.9.1.1), encoded by Isop_1240 or MetaCyc_GI5T_1254_MONOMER.
- H(+) + ATP + L-serine + tRNA(Sec) <=> diphosphate(3-) + AMP + L-seryl-tRNA(Sec) in the intracellular. L-serine:tRNASec ligase (AMP-forming) (EC 6.1.1.11), encoded by Isop_2691 or MetaCyc_GI5T_2729_MONOMER.
- ATP + L-glutamate + tRNA(Glu) <=> diphosphate(3-) + AMP + L-glutamyl-tRNA(Glu) in the intracellular. L-glutamate:tRNA(Glu) ligase (AMP-forming) (EC 6.1.1.17, 6.1.1.24), encoded by Isop_2192 or Isop_2505 or MetaCyc_GI5T_2542_MONOMER.
- H2O + ATP + L-glutamine zwitterion + L-glutamyl-tRNA(Glu) <=> 2 H(+) + ADP + L-glutamate + Gln-tRNA(Gln) + phosphate in the intracellular. Glu-tRNA(Gln):L-glutamine amido-ligase(ADP-forming) (EC 6.3.5.7), encoded by Isop_2924 or Isop_2925 or Isop_2926 or MetaCyc_GI5T_2969_MONOMER.
- H(+) + diphosphate(3-) + AMP + Gln-tRNA(Gln) <=> ATP + L-glutamine zwitterion + tRNA(Gln) in the intracellular. L-Glutamine:tRNA(Gln) ligase (AMP-forming) (EC 6.1.1.18), no gene assigned.
- H2O + ATP + L-glutamine zwitterion + L-aspartyl-tRNA(Asn) <=> 2 H(+) + ADP + L-glutamate + Asn-tRNA(Asn) + phosphate in the intracellular. Asp-tRNA(Asn):L-glutamine amido-ligase (ADP-forming) (EC 6.3.5.6), encoded by Isop_2924 or Isop_2925 or Isop_2926.
- H(+) + diphosphate(3-) + AMP + Asn-tRNA(Asn) <=> L-asparagine zwitterion + ATP + tRNA(Asn) in the intracellular. L-Asparagine:tRNA(Asn) ligase (AMP-forming) (EC 6.1.1.22), encoded by Isop_3078 or MetaCyc_GI5T_3127_MONOMER.
- H(+) + ATP + tRNA(Gln) + L-glutamate <=> diphosphate(3-) + AMP + L-glutamyl-tRNA(Glu) in the intracellular. L-Glutamate:tRNA(Gln) ligase (AMP-forming) (EC 6.1.1.24), encoded by MetaCyc_GI5T_2542_MONOMER.
- H(+) + diphosphate(3-) + AMP + L-isoleucyl-tRNA(Ile) <=> L-isoleucine zwitterion + ATP + tRNA(Ile) in the intracellular. L-Isoleucine:tRNA(Ile) ligase (AMP-forming) (EC 6.1.1.5), encoded by Isop_0338 or MetaCyc_GI5T_345_MONOMER.
- H(+) + diphosphate(3-) + AMP + L-histidyl-tRNA(His) <=> L-histidine zwitterion + ATP + tRNA(His) in the intracellular. L-Histidine:tRNA(His) ligase (AMP-forming) (EC 6.1.1.21), encoded by Isop_0471 or Isop_0472 or MetaCyc_GI5T_478_MONOMER.
- H(+) + diphosphate(3-) + AMP + L-phenylalanyl-tRNA(Phe) <=> ATP + tRNA(Phe) + L-phenylalanine in the intracellular. L-Phenylalanine:tRNA(Ala) ligase (AMP-forming) (EC 6.1.1.20), encoded by Isop_0168 or Isop_0478 or MetaCyc_GI5T_173_MONOMER or MetaCyc_GI5T_485_MONOMER.
- 2 H(+) + diphosphate(3-) + AMP + Arg-tRNA(Arg) <=> ATP + L-argininium(1+) + tRNA(Arg) in the intracellular. L-Arginine:tRNA(Arg) ligase (AMP-forming) (EC 6.1.1.19), encoded by Isop_0743 or MetaCyc_GI5T_751_MONOMER.
- H(+) + ATP + L-cysteine zwitterion + tRNA(Cys) <=> diphosphate(3-) + AMP + L-cysteinyl-tRNA(Cys) in the intracellular. L-Cysteine:tRNA(Cys) ligase (AMP-forming) (EC 6.1.1.16), encoded by Isop_3682 or MetaCyc_GI5T_3742_MONOMER.
- H(+) + diphosphate(3-) + AMP + glycyl-tRNA(Gly) <=> glycine + ATP + tRNA(Gly) in the intracellular. glycine:tRNA(Gly) ligase (AMP-forming) (EC 6.1.1.14), encoded by Isop_3259 or MetaCyc_GI5T_3311_MONOMER.
- ATP + L-aspartate(1-) + tRNA(Asp) <=> diphosphate(3-) + AMP + L-aspartyl-tRNA(Asn) in the intracellular. L-Aspartate:tRNA(Asp) ligase (AMP-forming) (EC 6.1.1.12, 6.1.1.23), encoded by Isop_1417 or MetaCyc_GI5T_1433_MONOMER.
- H(+) + diphosphate(3-) + AMP + L-seryl-tRNA(Ser) <=> ATP + L-serine + tRNA(Ser) in the intracellular. L-Serine:tRNA(Ser) ligase (AMP-forming) (EC 6.1.1.11), encoded by Isop_2691 or MetaCyc_GI5T_2729_MONOMER.
- H(+) + diphosphate(3-) + AMP + Met-tRNA(Met) <=> ATP + L-methionine zwitterion + tRNA(Met) in the intracellular. L-Methionine:tRNAMet ligase (AMP-forming) (EC 6.1.1.10), encoded by Isop_2706 or MetaCyc_GI5T_2744_MONOMER.
- H(+) + diphosphate(3-) + AMP + L-valyl-tRNA(Val) <=> L-valine zwitterion + ATP + tRNA(Val) in the intracellular. L-Valine:tRNAVal ligase (AMP-forming) (EC 6.1.1.9), encoded by Isop_0096 or MetaCyc_GI5T_96_MONOMER.
- H(+) + diphosphate(3-) + AMP + Ala-tRNA(Ala) <=> ATP + L-alanine zwitterion + tRNA(Ala) in the intracellular. L-Alanine:tRNA(Ala) ligase (AMP-forming) (EC 6.1.1.7), encoded by Isop_1959 or MetaCyc_GI5T_1990_MONOMER.
- H(+) + ATP + L-lysinium(1+) + MNXM95609 <=> diphosphate(3-) + AMP + L-lysyl-tRNA(Lys) in the intracellular. L-Lysine:tRNALys ligase (AMP-forming) (EC 6.1.1.6), encoded by Isop_2677 or MetaCyc_GI5T_2715_MONOMER.
- H(+) + diphosphate(3-) + AMP + Leu-tRNA(Leu) <=> L-leucine zwitterion + ATP + tRNA(Leu) in the intracellular. L-Leucine:tRNA(Leu) ligase (AMP-forming) (EC 6.1.1.4), encoded by Isop_2280 or MetaCyc_GI5T_2316_MONOMER.
- H(+) + diphosphate(3-) + AMP + L-threonyl-tRNA(Thr) <=> L-threonine zwitterion + ATP + tRNA(Thr) in the intracellular. L-Threonine:tRNA(Thr) ligase (AMP-forming) (EC 6.1.1.3), encoded by Isop_0689.
- H(+) + diphosphate(3-) + AMP + L-tryptophyl-tRNA(Trp) <=> ATP + tRNA(Trp) + L-tryptophan zwitterion in the intracellular. L-Tryptophan -tRNA(Trp) ligase (AMP-forming) (EC 6.1.1.2), encoded by Isop_1873 or MetaCyc_GI5T_1903_MONOMER.
- H(+) + diphosphate(3-) + AMP + L-tyrosyl-tRNA(Tyr) <=> ATP + L-tyrosine zwitterion + tRNA(Tyr) in the intracellular. L-Tyrosine:tRNA(Tyr) ligase (AMP-forming) (EC 6.1.1.1), encoded by Isop_0787 or MetaCyc_GI5T_795_MONOMER.
- H(+) + diphosphate(3-) + AMP + L-prolyl-tRNA(Pro) <=> L-proline + ATP + tRNA(Pro) in the intracellular. L-proline:tRNA(Pro) ligase (AMP-forming) (EC 6.1.1.15), encoded by Isop_3094 or MetaCyc_GI5T_3143_MONOMER.
- (6S)-5,6,7,8-tetrahydrofolate + N-formylmethionyl-tRNA(fMet) <=> 10-formyltetrahydrofolate(2-) + Met-tRNA(Met) in the intracellular. 10-Formyltetrahydrofolate:L-methionyl-tRNA N-formyltransferase (EC 2.1.2.9), encoded by Isop_2277.

Subsystem: Aminoacyl-tRNA biosynthesis